Integrated stress response (ISR) signaling pathway - Ehrlichia chaffeensis Saint Vincent
KEGG pathway echv04156
Organism: Ehrlichia chaffeensis Saint Vincent (Prokaryotes > Bacteria > Alphaproteobacteria > Ehrlichia)
The steps and any description are KEGG's general ones. This genome's genes are matched to them by orthology.
Class: Cellular Processes > Cell growth and death

Genes
ECHSTV_0285: histidine kinase-, DNA gyrase B-, and HSP90-like ATPase family protein [K04079]
ECHSTV_0246: tRNA-Met [K14230]
ECHSTV_0381: tRNA-Met [K14230]
ECHSTV_0440: tRNA-Met [K14230]
ECHSTV_0449: tRNA-Met [K14230]
dnaK (ECHSTV_0639): chaperone protein DnaK [K04043]
groL (ECHSTV_0737): chaperonin GroL [K04077; EC 5.6.1.7]
